Metabolic pathways - Haemophilus influenzae C486 (part 1 of 5)
KEGG pathway hic01100
Organism: Haemophilus influenzae C486 (Prokaryotes > Bacteria > other Gammaproteobacteria > Haemophilus)
Genes are placed on KEGG's reference pathway by orthology. The organism may not use every step.
Class: Pathway map

Fatty acid biosynthesis, elongation (module M00083, complete in this genome):
1. Acetyl-[acyl-carrier protein] + Malonyl-[acyl-carrier protein] <=> Acetoacetyl-[acp]. Acetyl-[acyl-carrier protein] + Malonyl-[acyl-carrier protein] <=> Acetoacetyl-[acp] + CO2 + Acyl-carrier protein (R04355, EC 2.3.1.41). Catalysed by 3-oxoacyl-[acyl-carrier-protein] synthase I: fabB (NTHIC486_01172).
2. Acetoacetyl-[acp] <=> (3R)-3-Hydroxybutanoyl-[acyl-carrier protein]. (3R)-3-Hydroxybutanoyl-[acyl-carrier protein] + NADP+ <=> Acetoacetyl-[acp] + NADPH + H+ (R04533, EC 1.1.1.100). Catalysed by 3-oxoacyl-[acyl-carrier protein] reductase: fabG (NTHIC486_00876).
3. (3R)-3-Hydroxybutanoyl-[acyl-carrier protein] <=> But-2-enoyl-[acyl-carrier protein]. (3R)-3-Hydroxybutanoyl-[acyl-carrier protein] <=> But-2-enoyl-[acyl-carrier protein] + H2O (R04428, EC 4.2.1.59). Catalysed by 3-hydroxyacyl-[acyl-carrier protein] dehydratase / trans-2-decenoyl-[acyl-carrier protein] isomerase: fabA (NTHIC486_01237); 3-hydroxyacyl-[acyl-carrier-protein] dehydratase: fabZ (NTHIC486_01730).
4. But-2-enoyl-[acyl-carrier protein] <=> Butyryl-[acp]. Butyryl-[acp] + NAD+ <=> But-2-enoyl-[acyl-carrier protein] + NADH + H+ (R04429, EC 1.3.1.9). Catalysed by enoyl-[acyl-carrier protein] reductase I: fabI (NTHIC486_01060). Alternatively: Butyryl-[acp] + NADP+ <=> But-2-enoyl-[acyl-carrier protein] + NADPH + H+ (R04430, EC 1.3.1.10). Catalysed by enoyl-[acyl-carrier protein] reductase I: fabI.
5. Butyryl-[acp] + Malonyl-[acyl-carrier protein] <=> 3-Oxohexanoyl-[acp]. Butyryl-[acp] + Malonyl-[acyl-carrier protein] <=> 3-Oxohexanoyl-[acp] + CO2 + Acyl-carrier protein (R04952, EC 2.3.1.41). Catalysed by 3-oxoacyl-[acyl-carrier-protein] synthase I: fabB.
6. 3-Oxohexanoyl-[acp] <=> (3R)-3-Hydroxyhexanoyl-[acyl-carrier protein]. (3R)-3-Hydroxyhexanoyl-[acyl-carrier protein] + NADP+ <=> 3-Oxohexanoyl-[acp] + NADPH + H+ (R04953, EC 1.1.1.100). Catalysed by 3-oxoacyl-[acyl-carrier protein] reductase: fabG.
7. (3R)-3-Hydroxyhexanoyl-[acyl-carrier protein] <=> trans-Hex-2-enoyl-[acp]. (3R)-3-Hydroxyhexanoyl-[acyl-carrier protein] <=> trans-Hex-2-enoyl-[acp] + H2O (R04954, EC 4.2.1.59). Catalysed by 3-hydroxyacyl-[acyl-carrier protein] dehydratase / trans-2-decenoyl-[acyl-carrier protein] isomerase: fabA; 3-hydroxyacyl-[acyl-carrier-protein] dehydratase: fabZ.
8. trans-Hex-2-enoyl-[acp] <=> Hexanoyl-[acp]. Hexanoyl-[acp] + NAD+ <=> trans-Hex-2-enoyl-[acp] + NADH + H+ (R04955, EC 1.3.1.9). Catalysed by enoyl-[acyl-carrier protein] reductase I: fabI. Alternatively: Hexanoyl-[acp] + NADP+ <=> trans-Hex-2-enoyl-[acp] + NADPH + H+ (R04956, EC 1.3.1.10). Catalysed by enoyl-[acyl-carrier protein] reductase I: fabI.
9. Hexanoyl-[acp] + Malonyl-[acyl-carrier protein] <=> 3-Oxooctanoyl-[acp]. Hexanoyl-[acp] + Malonyl-[acyl-carrier protein] <=> 3-Oxooctanoyl-[acp] + CO2 + Acyl-carrier protein (R04957, EC 2.3.1.41). Catalysed by 3-oxoacyl-[acyl-carrier-protein] synthase I: fabB.
10. 3-Oxooctanoyl-[acp] <=> (3R)-3-Hydroxyoctanoyl-[acyl-carrier protein]. (3R)-3-Hydroxyoctanoyl-[acyl-carrier protein] + NADP+ <=> 3-Oxooctanoyl-[acp] + NADPH + H+ (R04536, EC 1.1.1.100). Catalysed by 3-oxoacyl-[acyl-carrier protein] reductase: fabG.
11. (3R)-3-Hydroxyoctanoyl-[acyl-carrier protein] <=> trans-Oct-2-enoyl-[acp]. (3R)-3-Hydroxyoctanoyl-[acyl-carrier protein] <=> trans-Oct-2-enoyl-[acp] + H2O (R04537, EC 4.2.1.59). Catalysed by 3-hydroxyacyl-[acyl-carrier protein] dehydratase / trans-2-decenoyl-[acyl-carrier protein] isomerase: fabA; 3-hydroxyacyl-[acyl-carrier-protein] dehydratase: fabZ.
12. trans-Oct-2-enoyl-[acp] <=> Octanoyl-[acp]. Octanoyl-[acp] + NAD+ <=> trans-Oct-2-enoyl-[acp] + NADH + H+ (R04958, EC 1.3.1.9). Catalysed by enoyl-[acyl-carrier protein] reductase I: fabI. Alternatively: Octanoyl-[acp] + NADP+ <=> trans-Oct-2-enoyl-[acp] + NADPH + H+ (R04959, EC 1.3.1.10). Catalysed by enoyl-[acyl-carrier protein] reductase I: fabI.
13. Octanoyl-[acp] + Malonyl-[acyl-carrier protein] <=> 3-Oxodecanoyl-[acp]. Octanoyl-[acp] + Malonyl-[acyl-carrier protein] <=> 3-Oxodecanoyl-[acp] + CO2 + Acyl-carrier protein (R04960, EC 2.3.1.41). Catalysed by 3-oxoacyl-[acyl-carrier-protein] synthase I: fabB.
14. 3-Oxodecanoyl-[acp] <=> (3R)-3-Hydroxydecanoyl-[acyl-carrier protein]. (3R)-3-Hydroxydecanoyl-[acyl-carrier protein] + NADP+ <=> 3-Oxodecanoyl-[acp] + NADPH (R04534, EC 1.1.1.100). Catalysed by 3-oxoacyl-[acyl-carrier protein] reductase: fabG.
15. (3R)-3-Hydroxydecanoyl-[acyl-carrier protein] <=> trans-Dec-2-enoyl-[acp]. (3R)-3-Hydroxydecanoyl-[acyl-carrier protein] <=> trans-Dec-2-enoyl-[acp] + H2O (R04535, EC 4.2.1.59). Catalysed by 3-hydroxyacyl-[acyl-carrier protein] dehydratase / trans-2-decenoyl-[acyl-carrier protein] isomerase: fabA; 3-hydroxyacyl-[acyl-carrier-protein] dehydratase: fabZ.
16. trans-Dec-2-enoyl-[acp] <=> Decanoyl-[acp]. Decanoyl-[acp] + NAD+ <=> trans-Dec-2-enoyl-[acp] + NADH + H+ (R04961, EC 1.3.1.9). Catalysed by enoyl-[acyl-carrier protein] reductase I: fabI. Alternatively: Decanoyl-[acp] + NADP+ <=> trans-Dec-2-enoyl-[acp] + NADPH + H+ (R04962, EC 1.3.1.10). Catalysed by enoyl-[acyl-carrier protein] reductase I: fabI.
17. Decanoyl-[acp] + Malonyl-[acyl-carrier protein] <=> 3-Oxododecanoyl-[acp]. Decanoyl-[acp] + Malonyl-[acyl-carrier protein] <=> 3-Oxododecanoyl-[acp] + CO2 + Acyl-carrier protein (R04963, EC 2.3.1.41). Catalysed by 3-oxoacyl-[acyl-carrier-protein] synthase I: fabB.
18. 3-Oxododecanoyl-[acp] <=> (3R)-3-Hydroxydodecanoyl-[acyl-carrier protein]. (3R)-3-Hydroxydodecanoyl-[acyl-carrier protein] + NADP+ <=> 3-Oxododecanoyl-[acp] + NADPH + H+ (R04964, EC 1.1.1.100). Catalysed by 3-oxoacyl-[acyl-carrier protein] reductase: fabG.
19. (3R)-3-Hydroxydodecanoyl-[acyl-carrier protein] <=> trans-Dodec-2-enoyl-[acp]. (3R)-3-Hydroxydodecanoyl-[acyl-carrier protein] <=> trans-Dodec-2-enoyl-[acp] + H2O (R04965, EC 4.2.1.59). Catalysed by 3-hydroxyacyl-[acyl-carrier protein] dehydratase / trans-2-decenoyl-[acyl-carrier protein] isomerase: fabA; 3-hydroxyacyl-[acyl-carrier-protein] dehydratase: fabZ.
20. trans-Dodec-2-enoyl-[acp] <=> Dodecanoyl-[acyl-carrier protein]. Dodecanoyl-[acyl-carrier protein] + NAD+ <=> trans-Dodec-2-enoyl-[acp] + NADH + H+ (R04724, EC 1.3.1.9). Catalysed by enoyl-[acyl-carrier protein] reductase I: fabI. Alternatively: Dodecanoyl-[acyl-carrier protein] + NADP+ <=> trans-Dodec-2-enoyl-[acp] + NADPH + H+ (R04725, EC 1.3.1.10). Catalysed by enoyl-[acyl-carrier protein] reductase I: fabI.
21. Dodecanoyl-[acyl-carrier protein] + Malonyl-[acyl-carrier protein] <=> 3-Oxotetradecanoyl-[acp]. Dodecanoyl-[acyl-carrier protein] + Malonyl-[acyl-carrier protein] <=> 3-Oxotetradecanoyl-[acp] + CO2 + Acyl-carrier protein (R04726, EC 2.3.1.41). Catalysed by 3-oxoacyl-[acyl-carrier-protein] synthase I: fabB.
22. 3-Oxotetradecanoyl-[acp] <=> (3R)-3-Hydroxytetradecanoyl-[acyl-carrier protein]. (3R)-3-Hydroxytetradecanoyl-[acyl-carrier protein] + NADP+ <=> 3-Oxotetradecanoyl-[acp] + NADPH + H+ (R04566, EC 1.1.1.100). Catalysed by 3-oxoacyl-[acyl-carrier protein] reductase: fabG.
23. (3R)-3-Hydroxytetradecanoyl-[acyl-carrier protein] <=> trans-Tetradec-2-enoyl-[acp]. (3R)-3-Hydroxytetradecanoyl-[acyl-carrier protein] <=> trans-Tetradec-2-enoyl-[acp] + H2O (R04568, EC 4.2.1.59). Catalysed by 3-hydroxyacyl-[acyl-carrier protein] dehydratase / trans-2-decenoyl-[acyl-carrier protein] isomerase: fabA; 3-hydroxyacyl-[acyl-carrier-protein] dehydratase: fabZ.
24. trans-Tetradec-2-enoyl-[acp] <=> Tetradecanoyl-[acp]. Tetradecanoyl-[acp] + NAD+ <=> trans-Tetradec-2-enoyl-[acp] + NADH + H+ (R04966, EC 1.3.1.9). Catalysed by enoyl-[acyl-carrier protein] reductase I: fabI. Alternatively: Tetradecanoyl-[acp] + NADP+ <=> trans-Tetradec-2-enoyl-[acp] + NADPH + H+ (R04967, EC 1.3.1.10). Catalysed by enoyl-[acyl-carrier protein] reductase I: fabI.
25. Tetradecanoyl-[acp] + Malonyl-[acyl-carrier protein] <=> 3-Oxohexadecanoyl-[acp]. Tetradecanoyl-[acp] + Malonyl-[acyl-carrier protein] <=> 3-Oxohexadecanoyl-[acp] + CO2 + Acyl-carrier protein (R04968, EC 2.3.1.41). Catalysed by 3-oxoacyl-[acyl-carrier-protein] synthase I: fabB.
26. 3-Oxohexadecanoyl-[acp] <=> (3R)-3-Hydroxypalmitoyl-[acyl-carrier protein]. (3R)-3-Hydroxypalmitoyl-[acyl-carrier protein] + NADP+ <=> 3-Oxohexadecanoyl-[acp] + NADPH + H+ (R04543, EC 1.1.1.100). Catalysed by 3-oxoacyl-[acyl-carrier protein] reductase: fabG.
27. (3R)-3-Hydroxypalmitoyl-[acyl-carrier protein] <=> trans-Hexadec-2-enoyl-[acp]. (3R)-3-Hydroxypalmitoyl-[acyl-carrier protein] <=> trans-Hexadec-2-enoyl-[acp] + H2O (R04544, EC 4.2.1.59). Catalysed by 3-hydroxyacyl-[acyl-carrier protein] dehydratase / trans-2-decenoyl-[acyl-carrier protein] isomerase: fabA; 3-hydroxyacyl-[acyl-carrier-protein] dehydratase: fabZ.
28. trans-Hexadec-2-enoyl-[acp] <=> Hexadecanoyl-[acp]. Hexadecanoyl-[acp] + NAD+ <=> trans-Hexadec-2-enoyl-[acp] + NADH + H+ (R04969, EC 1.3.1.9). Catalysed by enoyl-[acyl-carrier protein] reductase I: fabI. Alternatively: Hexadecanoyl-[acp] + NADP+ <=> trans-Hexadec-2-enoyl-[acp] + NADPH + H+ (R04970, EC 1.3.1.10). Catalysed by enoyl-[acyl-carrier protein] reductase I: fabI.

Tetrahydrofolate biosynthesis, GTP => THF (module M00126, complete in this genome):
1. GTP <=> Formamidopyrimidine nucleoside triphosphate. GTP + H2O <=> Formamidopyrimidine nucleoside triphosphate (R00428, EC 3.5.4.16). Catalysed by GTP cyclohydrolase IA: folE (NTHIC486_01261).
2. Formamidopyrimidine nucleoside triphosphate <=> 2,5-Diaminopyrimidine nucleoside triphosphate. Formamidopyrimidine nucleoside triphosphate + H2O <=> 2,5-Diaminopyrimidine nucleoside triphosphate + Formate (R05046, EC 3.5.4.16). Catalysed by GTP cyclohydrolase IA: folE.
3. 2,5-Diaminopyrimidine nucleoside triphosphate <=> 2,5-Diamino-6-(5'-triphosphoryl-3',4'-trihydroxy-2'-oxopentyl)-amino-4-oxopyrimidine (R05048, EC 3.5.4.16). Catalysed by GTP cyclohydrolase IA: folE.
4. 2,5-Diamino-6-(5'-triphosphoryl-3',4'-trihydroxy-2'-oxopentyl)-amino-4-oxopyrimidine <=> 7,8-Dihydroneopterin 3'-triphosphate. 7,8-Dihydroneopterin 3'-triphosphate + H2O <=> 2,5-Diamino-6-(5'-triphosphoryl-3',4'-trihydroxy-2'-oxopentyl)-amino-4-oxopyrimidine (R04639, EC 3.5.4.16). Catalysed by GTP cyclohydrolase IA: folE.
5. 7,8-Dihydroneopterin 3'-triphosphate <=> Dihydroneopterin phosphate. 7,8-Dihydroneopterin 3'-triphosphate + H2O <=> Dihydroneopterin phosphate + Diphosphate (R04638, EC 3.6.1.67). Catalysed by dihydroneopterin triphosphate diphosphatase: nudB (NTHIC486_00672).
6. Dihydroneopterin phosphate <=> 7,8-Dihydroneopterin. Reaction R04621. No gene is listed for this step.
7. 7,8-Dihydroneopterin <=> 6-(Hydroxymethyl)-7,8-dihydropterin. 7,8-Dihydroneopterin <=> Glycolaldehyde + 6-(Hydroxymethyl)-7,8-dihydropterin (R03504, EC 4.1.2.25). Catalysed by 7,8-dihydroneopterin aldolase/epimerase/oxygenase: folB (NTHIC486_00728).
8. 6-(Hydroxymethyl)-7,8-dihydropterin <=> 6-Hydroxymethyl-7,8-dihydropterin diphosphate. ATP + 6-(Hydroxymethyl)-7,8-dihydropterin <=> AMP + 6-Hydroxymethyl-7,8-dihydropterin diphosphate (R03503, EC 2.7.6.3). Catalysed by 2-amino-4-hydroxy-6-hydroxymethyldihydropteridine diphosphokinase: folK (NTHIC486_00978).
9. From the product of step 7: 6-(Hydroxymethyl)-7,8-dihydropterin <=> Dihydropteroate. 6-(Hydroxymethyl)-7,8-dihydropterin + 4-Aminobenzoate <=> Dihydropteroate + H2O (R03066, EC 2.5.1.15). Catalysed by dihydropteroate synthase: folP (NTHIC486_01247).
10. From the product of step 8: 6-Hydroxymethyl-7,8-dihydropterin diphosphate <=> Dihydropteroate. 6-Hydroxymethyl-7,8-dihydropterin diphosphate + 4-Aminobenzoate <=> Diphosphate + Dihydropteroate (R03067, EC 2.5.1.15). Catalysed by dihydropteroate synthase: folP.
11. Dihydropteroate <=> Dihydrofolate. ATP + Dihydropteroate + L-Glutamate <=> ADP + Orthophosphate + Dihydrofolate (R02237, EC 6.3.2.12, 6.3.2.17). Catalysed by dihydrofolate synthase / folylpolyglutamate synthase: folC (NTHIC486_01398).
12. Dihydrofolate <=> Tetrahydrofolate. Tetrahydrofolate + NAD+ <=> Dihydrofolate + NADH + H+ (R00936, EC 1.5.1.3). Catalysed by dihydrofolate reductase: folA (NTHIC486_00082). Alternatively: Tetrahydrofolate + NADP+ <=> Dihydrofolate + NADPH + H+ (R00939, EC 1.5.1.3). Catalysed by dihydrofolate reductase: folA.

Pentose phosphate pathway (Pentose phosphate cycle) (module M00004, complete in this genome):
1. beta-D-Glucose 6-phosphate <=> D-Glucono-1,5-lactone 6-phosphate. beta-D-Glucose 6-phosphate + NADP+ <=> D-Glucono-1,5-lactone 6-phosphate + NADPH + H+ (R02736, EC 1.1.1.363, 1.1.1.49). Catalysed by glucose-6-phosphate 1-dehydrogenase: zwf (NTHIC486_00432). Alternatively: beta-D-Glucose 6-phosphate + NAD+ <=> D-Glucono-1,5-lactone 6-phosphate + NADH + H+ (R10907, EC 1.1.1.363). Catalysed by glucose-6-phosphate 1-dehydrogenase: zwf.
2. D-Glucono-1,5-lactone 6-phosphate <=> 6-Phospho-D-gluconate. D-Glucono-1,5-lactone 6-phosphate + H2O <=> 6-Phospho-D-gluconate (R02035, EC 3.1.1.31). Catalysed by 6-phosphogluconolactonase: pgl (NTHIC486_00433).
3. 6-Phospho-D-gluconate <=> D-Ribulose 5-phosphate. 6-Phospho-D-gluconate + NADP+ <=> D-Ribulose 5-phosphate + CO2 + NADPH + H+ (R01528, EC 1.1.1.44). Catalysed by 6-phosphogluconate dehydrogenase: yqjI (NTHIC486_00436). Alternatively: 6-Phospho-D-gluconate + NAD+ <=> D-Ribulose 5-phosphate + CO2 + NADH + H+ (R10221, EC 1.1.1.343). Catalysed by 6-phosphogluconate dehydrogenase: yqjI.
4. D-Ribulose 5-phosphate <=> D-Xylulose 5-phosphate (R01529, EC 5.1.3.1). Catalysed by ribulose-phosphate 3-epimerase: rpe_1 (NTHIC486_00208), rpe_2 (NTHIC486_00424).
5. From the product of step 3: D-Ribulose 5-phosphate <=> D-Ribose 5-phosphate. D-Ribose 5-phosphate <=> D-Ribulose 5-phosphate (R01056, EC 5.3.1.6). Catalysed by ribose 5-phosphate isomerase A: rpiA (NTHIC486_00523).
6. D-Ribose 5-phosphate + D-Xylulose 5-phosphate <=> Sedoheptulose 7-phosphate + D-Glyceraldehyde 3-phosphate. Sedoheptulose 7-phosphate + D-Glyceraldehyde 3-phosphate <=> D-Ribose 5-phosphate + D-Xylulose 5-phosphate (R01641, EC 2.2.1.1). Catalysed by transketolase: tktA (NTHIC486_01756).
7. Sedoheptulose 7-phosphate + D-Glyceraldehyde 3-phosphate <=> D-Erythrose 4-phosphate + D-Fructose 6-phosphate (R08575, EC 2.2.1.2). Catalysed by transaldolase: talB (NTHIC486_01615).
8. D-Erythrose 4-phosphate + D-Xylulose 5-phosphate <=> D-Fructose 6-phosphate + D-Glyceraldehyde 3-phosphate. D-Fructose 6-phosphate + D-Glyceraldehyde 3-phosphate <=> D-Erythrose 4-phosphate + D-Xylulose 5-phosphate (R01067, EC 2.2.1.1). Catalysed by transketolase: tktA.
9. D-Fructose 6-phosphate <=> alpha-D-Glucose 6-phosphate. alpha-D-Glucose 6-phosphate <=> D-Fructose 6-phosphate (R13199, EC 5.3.1.9). Catalysed by glucose-6-phosphate isomerase: pgi (NTHIC486_01131).
10. alpha-D-Glucose 6-phosphate <=> beta-D-Glucose 6-phosphate (R02739, EC 5.1.3.15, 5.3.1.9). Catalysed by glucose-6-phosphate 1-epimerase: yeaD (NTHIC486_01229); glucose-6-phosphate isomerase: pgi.

Valine/isoleucine biosynthesis, pyruvate => valine / 2-oxobutanoate => isoleucine (module M00019, complete in this genome):
1. Pyruvate <=> (S)-2-Acetolactate. (S)-2-Acetolactate + CO2 <=> 2 Pyruvate (R00226, EC 2.2.1.6). Catalysed by acetolactate synthase I/II/III large subunit: ilvG (NTHIC486_00246), ilvI (NTHIC486_01123); acetolactate synthase I/III small subunit: ilvH (NTHIC486_01124).
2. (S)-2-Acetolactate <=> 3-Hydroxy-3-methyl-2-oxobutanoic acid (R05071, EC 1.1.1.86). Catalysed by ketol-acid reductoisomerase: ilvC (NTHIC486_00299).
3. 3-Hydroxy-3-methyl-2-oxobutanoic acid => (R)-2,3-Dihydroxy-3-methylbutanoate. (R)-2,3-Dihydroxy-3-methylbutanoate + NADP+ <=> 3-Hydroxy-3-methyl-2-oxobutanoic acid + NADPH + H+ (R04440, EC 1.1.1.86). Catalysed by ketol-acid reductoisomerase: ilvC.
* Alternative to steps 2-3: (S)-2-Acetolactate => (R)-2,3-Dihydroxy-3-methylbutanoate. (R)-2,3-Dihydroxy-3-methylbutanoate + NADP+ <=> (S)-2-Acetolactate + NADPH + H+ (R04439, EC 1.1.1.86). Catalysed by ketol-acid reductoisomerase: ilvC.
4. (R)-2,3-Dihydroxy-3-methylbutanoate <=> 3-Methyl-2-oxobutanoic acid. (R)-2,3-Dihydroxy-3-methylbutanoate <=> 3-Methyl-2-oxobutanoic acid + H2O (R04441, EC 4.2.1.9). Catalysed by dihydroxy-acid dehydratase: ilvD (NTHIC486_00245).
5. 3-Methyl-2-oxobutanoic acid <=> L-Valine. L-Valine + 2-Oxoglutarate <=> 3-Methyl-2-oxobutanoic acid + L-Glutamate (R01214, EC 2.6.1.42). Catalysed by branched-chain amino acid aminotransferase: ilvE (NTHIC486_01552).
6. New starting compound: 2-Oxobutanoate <=> (S)-2-Aceto-2-hydroxybutanoate. Pyruvate + 2-Oxobutanoate <=> (S)-2-Aceto-2-hydroxybutanoate + CO2 (R08648, EC 2.2.1.6). Catalysed by acetolactate synthase I/II/III large subunit: ilvG, ilvI; acetolactate synthase I/III small subunit: ilvH.
7. (S)-2-Aceto-2-hydroxybutanoate <=> (R)-3-Hydroxy-3-methyl-2-oxopentanoate (R05069, EC 1.1.1.86). Catalysed by ketol-acid reductoisomerase: ilvC.
8. (R)-3-Hydroxy-3-methyl-2-oxopentanoate => (R)-2,3-Dihydroxy-3-methylpentanoate. (R)-2,3-Dihydroxy-3-methylpentanoate + NADP+ <=> (R)-3-Hydroxy-3-methyl-2-oxopentanoate + NADPH + H+ (R05068, EC 1.1.1.86). Catalysed by ketol-acid reductoisomerase: ilvC.
9. (R)-2,3-Dihydroxy-3-methylpentanoate <=> (S)-3-Methyl-2-oxopentanoic acid. (R)-2,3-Dihydroxy-3-methylpentanoate <=> (S)-3-Methyl-2-oxopentanoic acid + H2O (R05070, EC 4.2.1.9). Catalysed by dihydroxy-acid dehydratase: ilvD.
10. (S)-3-Methyl-2-oxopentanoic acid <=> L-Isoleucine. L-Isoleucine + 2-Oxoglutarate <=> (S)-3-Methyl-2-oxopentanoic acid + L-Glutamate (R02199, EC 2.6.1.42). Catalysed by branched-chain amino acid aminotransferase: ilvE.

De novo purine biosynthesis, PRPP + glutamine => IMP (module M00048, complete in this genome):
1. 5-Phospho-alpha-D-ribose 1-diphosphate + L-Glutamine <=> 5-Phosphoribosylamine. 5-Phosphoribosylamine + Diphosphate + L-Glutamate <=> L-Glutamine + 5-Phospho-alpha-D-ribose 1-diphosphate + H2O (R01072, EC 2.4.2.14). Catalysed by amidophosphoribosyltransferase: purF (NTHIC486_01538).
2. 5-Phosphoribosylamine <=> 5'-Phosphoribosylglycinamide. ATP + 5-Phosphoribosylamine + Glycine <=> ADP + Orthophosphate + 5'-Phosphoribosylglycinamide (R04144, EC 6.3.4.13). Catalysed by phosphoribosylamine---glycine ligase: purD (NTHIC486_00094).
3. 5'-Phosphoribosylglycinamide <=> 5'-Phosphoribosyl-N-formylglycinamide. 10-Formyltetrahydrofolate + 5'-Phosphoribosylglycinamide <=> Tetrahydrofolate + 5'-Phosphoribosyl-N-formylglycinamide (R04325, EC 2.1.2.2). Catalysed by phosphoribosylglycinamide formyltransferase 1: purN (NTHIC486_01283).
4. 5'-Phosphoribosyl-N-formylglycinamide <=> 2-(Formamido)-N1-(5'-phosphoribosyl)acetamidine. ATP + 5'-Phosphoribosyl-N-formylglycinamide + L-Glutamine + H2O <=> ADP + Orthophosphate + 2-(Formamido)-N1-(5'-phosphoribosyl)acetamidine + L-Glutamate (R04463, EC 6.3.5.3). Catalysed by phosphoribosylformylglycinamidine synthase: purL (NTHIC486_00230).
5. 2-(Formamido)-N1-(5'-phosphoribosyl)acetamidine <=> Aminoimidazole ribotide. ATP + 2-(Formamido)-N1-(5'-phosphoribosyl)acetamidine <=> ADP + Orthophosphate + Aminoimidazole ribotide (R04208, EC 6.3.3.1). Catalysed by phosphoribosylformylglycinamidine cyclo-ligase: purM (NTHIC486_01282).
6. Aminoimidazole ribotide <=> 5-Carboxyamino-1-(5-phospho-D-ribosyl)imidazole. ATP + Aminoimidazole ribotide + HCO3- <=> ADP + Orthophosphate + 5-Carboxyamino-1-(5-phospho-D-ribosyl)imidazole (R07404, EC 6.3.4.18). Catalysed by 5-(carboxyamino)imidazole ribonucleotide synthase: purK (NTHIC486_01492).
7. 5-Carboxyamino-1-(5-phospho-D-ribosyl)imidazole <=> 1-(5-Phospho-D-ribosyl)-5-amino-4-imidazolecarboxylate (R07405, EC 5.4.99.18). Catalysed by 5-(carboxyamino)imidazole ribonucleotide mutase: purE (NTHIC486_01491).
8. 1-(5-Phospho-D-ribosyl)-5-amino-4-imidazolecarboxylate <=> 1-(5'-Phosphoribosyl)-5-amino-4-(N-succinocarboxamide)-imidazole. ATP + 1-(5-Phospho-D-ribosyl)-5-amino-4-imidazolecarboxylate + L-Aspartate <=> ADP + Orthophosphate + 1-(5'-Phosphoribosyl)-5-amino-4-(N-succinocarboxamide)-imidazole (R04591, EC 6.3.2.6). Catalysed by phosphoribosylaminoimidazole-succinocarboxamide synthase: purC (NTHIC486_01067).
9. 1-(5'-Phosphoribosyl)-5-amino-4-(N-succinocarboxamide)-imidazole <=> 1-(5'-Phosphoribosyl)-5-amino-4-imidazolecarboxamide. 1-(5'-Phosphoribosyl)-5-amino-4-(N-succinocarboxamide)-imidazole <=> Fumarate + 1-(5'-Phosphoribosyl)-5-amino-4-imidazolecarboxamide (R04559, EC 4.3.2.2). Catalysed by adenylosuccinate lyase: purB (NTHIC486_00362).
10. 1-(5'-Phosphoribosyl)-5-amino-4-imidazolecarboxamide <=> 1-(5'-Phosphoribosyl)-5-formamido-4-imidazolecarboxamide. 10-Formyltetrahydrofolate + 1-(5'-Phosphoribosyl)-5-amino-4-imidazolecarboxamide <=> Tetrahydrofolate + 1-(5'-Phosphoribosyl)-5-formamido-4-imidazolecarboxamide (R04560, EC 2.1.2.3). Catalysed by phosphoribosylaminoimidazolecarboxamide formyltransferase / IMP cyclohydrolase: purH (NTHIC486_00095).
11. 1-(5'-Phosphoribosyl)-5-formamido-4-imidazolecarboxamide <=> IMP. IMP + H2O <=> 1-(5'-Phosphoribosyl)-5-formamido-4-imidazolecarboxamide (R01127, EC 3.5.4.10). Catalysed by phosphoribosylaminoimidazolecarboxamide formyltransferase / IMP cyclohydrolase: purH.

Histidine biosynthesis, PRPP => histidine (module M00026, complete in this genome):
1. 5-Phospho-alpha-D-ribose 1-diphosphate <=> 1-(5-Phospho-D-ribosyl)-ATP. 1-(5-Phospho-D-ribosyl)-ATP + Diphosphate <=> ATP + 5-Phospho-alpha-D-ribose 1-diphosphate (R01071, EC 2.4.2.17). Catalysed by ATP phosphoribosyltransferase: hisG (NTHIC486_00518).
2. 1-(5-Phospho-D-ribosyl)-ATP <=> Phosphoribosyl-AMP. 1-(5-Phospho-D-ribosyl)-ATP + H2O <=> Phosphoribosyl-AMP + Diphosphate (R04035, EC 3.6.1.31). Catalysed by phosphoribosyl-AMP cyclohydrolase / phosphoribosyl-ATP pyrophosphohydrolase: hisE (NTHIC486_00511).
3. Phosphoribosyl-AMP <=> 5-(5-Phospho-D-ribosylaminoformimino)-1-(5-phosphoribosyl)-imidazole-4-carboxamide. Phosphoribosyl-AMP + H2O <=> 5-(5-Phospho-D-ribosylaminoformimino)-1-(5-phosphoribosyl)-imidazole-4-carboxamide (R04037, EC 3.5.4.19). Catalysed by phosphoribosyl-AMP cyclohydrolase / phosphoribosyl-ATP pyrophosphohydrolase: hisE.
4. 5-(5-Phospho-D-ribosylaminoformimino)-1-(5-phosphoribosyl)-imidazole-4-carboxamide <=> N-(5'-Phospho-D-1'-ribulosylformimino)-5-amino-1-(5''-phospho-D-ribosyl)-4-imidazolecarboxamide (R04640, EC 5.3.1.16). Catalysed by phosphoribosylformimino-5-aminoimidazole carboxamide ribotide isomerase: hisA (NTHIC486_00513).
5. N-(5'-Phospho-D-1'-ribulosylformimino)-5-amino-1-(5''-phospho-D-ribosyl)-4-imidazolecarboxamide <=> D-erythro-1-(Imidazol-4-yl)glycerol 3-phosphate. N-(5'-Phospho-D-1'-ribulosylformimino)-5-amino-1-(5''-phospho-D-ribosyl)-4-imidazolecarboxamide + L-Glutamine <=> D-erythro-1-(Imidazol-4-yl)glycerol 3-phosphate + 1-(5'-Phosphoribosyl)-5-amino-4-imidazolecarboxamide + L-Glutamate (R04558, EC 4.3.2.10). Catalysed by imidazole glycerol-phosphate synthase subunit HisF: hisF (NTHIC486_00512); imidazole glycerol-phosphate synthase subunit HisH: hisH (NTHIC486_00514).
6. D-erythro-1-(Imidazol-4-yl)glycerol 3-phosphate <=> 3-(Imidazol-4-yl)-2-oxopropyl phosphate. D-erythro-1-(Imidazol-4-yl)glycerol 3-phosphate <=> 3-(Imidazol-4-yl)-2-oxopropyl phosphate + H2O (R03457, EC 4.2.1.19). Catalysed by imidazoleglycerol-phosphate dehydratase / histidinol-phosphatase: hisB (NTHIC486_00515).
7. 3-(Imidazol-4-yl)-2-oxopropyl phosphate <=> L-Histidinol phosphate. L-Histidinol phosphate + 2-Oxoglutarate <=> 3-(Imidazol-4-yl)-2-oxopropyl phosphate + L-Glutamate (R03243, EC 2.6.1.9). Catalysed by histidinol-phosphate aminotransferase: hisC (NTHIC486_00516), hisC2 (NTHIC486_01577).
8. L-Histidinol phosphate <=> L-Histidinol. L-Histidinol phosphate + H2O <=> L-Histidinol + Orthophosphate (R03013, EC 3.1.3.15). Catalysed by imidazoleglycerol-phosphate dehydratase / histidinol-phosphatase: hisB.
9. L-Histidinol <=> L-Histidinal. L-Histidinol + NAD+ <=> L-Histidinal + NADH + H+ (R03012, EC 1.1.1.23). Catalysed by histidinol dehydrogenase: hisD (NTHIC486_00517).
10. L-Histidinal <=> L-Histidine. L-Histidinal + H2O + NAD+ <=> L-Histidine + NADH + H+ (R01163, EC 1.1.1.23). Catalysed by histidinol dehydrogenase: hisD.

KDO2-lipid A biosynthesis, Raetz pathway, LpxL-LpxM type (module M00060, complete in this genome):
1. UDP-N-acetyl-alpha-D-glucosamine <=> UDP-3-O-(3-hydroxytetradecanoyl)-N-acetylglucosamine. (3R)-3-Hydroxytetradecanoyl-[acyl-carrier protein] + UDP-N-acetyl-alpha-D-glucosamine <=> Acyl-carrier protein + UDP-3-O-(3-hydroxytetradecanoyl)-N-acetylglucosamine (R04567, EC 2.3.1.129). Catalysed by UDP-N-acetylglucosamine acyltransferase: lpxA (NTHIC486_01731).
2. UDP-3-O-(3-hydroxytetradecanoyl)-N-acetylglucosamine <=> UDP-3-O-(3-hydroxytetradecanoyl)-D-glucosamine. UDP-3-O-(3-hydroxytetradecanoyl)-N-acetylglucosamine + H2O <=> UDP-3-O-(3-hydroxytetradecanoyl)-D-glucosamine + Acetate (R04587, EC 3.5.1.108). Catalysed by UDP-3-O-[3-hydroxymyristoyl] N-acetylglucosamine deacetylase: lpxC (NTHIC486_01598).
3. UDP-3-O-(3-hydroxytetradecanoyl)-D-glucosamine <=> UDP-2,3-bis(3-hydroxytetradecanoyl)glucosamine. UDP-3-O-(3-hydroxytetradecanoyl)-D-glucosamine + (3R)-3-Hydroxytetradecanoyl-[acyl-carrier protein] <=> UDP-2,3-bis(3-hydroxytetradecanoyl)glucosamine + Acyl-carrier protein (R04550, EC 2.3.1.191). Catalysed by UDP-3-O-[3-hydroxymyristoyl] glucosamine N-acyltransferase: lpxD (NTHIC486_00067).
4. UDP-2,3-bis(3-hydroxytetradecanoyl)glucosamine <=> Lipid X. UDP-2,3-bis(3-hydroxytetradecanoyl)glucosamine + H2O <=> UMP + Lipid X (R04549, EC 3.6.1.54). Catalysed by UDP-2,3-diacylglucosamine hydrolase: lpxH (NTHIC486_00249).
5. UDP-2,3-bis(3-hydroxytetradecanoyl)glucosamine + Lipid X <=> Lipid A disaccharide. UDP-2,3-bis(3-hydroxytetradecanoyl)glucosamine + Lipid X <=> UDP + Lipid A disaccharide (R04606, EC 2.4.1.182). Catalysed by lipid-A-disaccharide synthase: lpxB (NTHIC486_01732).
6. Lipid A disaccharide <=> 2,3,2'3'-Tetrakis(3-hydroxytetradecanoyl)-D-glucosaminyl-1,6-beta-D-glucosamine 1,4'-bisphosphate. ATP + Lipid A disaccharide <=> ADP + 2,3,2'3'-Tetrakis(3-hydroxytetradecanoyl)-D-glucosaminyl-1,6-beta-D-glucosamine 1,4'-bisphosphate (R04657, EC 2.7.1.130). Catalysed by tetraacyldisaccharide 4'-kinase: lpxK (NTHIC486_00983).
7. 2,3,2'3'-Tetrakis(3-hydroxytetradecanoyl)-D-glucosaminyl-1,6-beta-D-glucosamine 1,4'-bisphosphate <=> 3-Deoxy-D-manno-octulosonyl-lipid IV(A). 2,3,2'3'-Tetrakis(3-hydroxytetradecanoyl)-D-glucosaminyl-1,6-beta-D-glucosamine 1,4'-bisphosphate + CMP-3-deoxy-D-manno-octulosonate <=> 3-Deoxy-D-manno-octulosonyl-lipid IV(A) + CMP (R04658, EC 2.4.99.12). Catalysed by 3-deoxy-D-manno-octulosonic-acid transferase: waaA (NTHIC486_00344).
8. 3-Deoxy-D-manno-octulosonyl-lipid IV(A) <=> KDO2-lipid IVA. 3-Deoxy-D-manno-octulosonyl-lipid IV(A) + CMP-3-deoxy-D-manno-octulosonate <=> KDO2-lipid IVA + CMP (R05074, EC 2.4.99.13). Catalysed by 3-deoxy-D-manno-octulosonic-acid transferase: waaA.
9. KDO2-lipid IVA <=> Lauroyl-KDO2-lipid IV(A). Dodecanoyl-[acyl-carrier protein] + KDO2-lipid IVA <=> Lauroyl-KDO2-lipid IV(A) + Acyl-carrier protein (R05146, EC 2.3.1.241). Catalysed by Kdo2-lipid IVA lauroyltransferase/acyltransferase: htrB (NTHIC486_01178).
10. Lauroyl-KDO2-lipid IV(A) <=> KDO2-lipid A. Tetradecanoyl-[acp] + Lauroyl-KDO2-lipid IV(A) <=> KDO2-lipid A + Acyl-carrier protein (R05075, EC 2.3.1.243). Catalysed by lauroyl-Kdo2-lipid IVA myristoyltransferase: msbB (NTHIC486_00832).

Methionine biosynthesis, aspartate => homoserine => methionine (module M00017, complete in this genome):
1. L-Aspartate <=> 4-Phospho-L-aspartate. ATP + L-Aspartate <=> ADP + 4-Phospho-L-aspartate (R00480, EC 2.7.2.4). Catalysed by bifunctional aspartokinase / homoserine dehydrogenase 1: thrA (NTHIC486_00948).
2. 4-Phospho-L-aspartate <=> L-Aspartate 4-semialdehyde. L-Aspartate 4-semialdehyde + Orthophosphate + NADP+ <=> 4-Phospho-L-aspartate + NADPH + H+ (R02291, EC 1.2.1.11). Catalysed by aspartate-semialdehyde dehydrogenase: asd (NTHIC486_00351).
3. L-Aspartate 4-semialdehyde <=> L-Homoserine. L-Homoserine + NAD+ <=> L-Aspartate 4-semialdehyde + NADH + H+ (R01773, EC 1.1.1.3). Catalysed by bifunctional aspartokinase / homoserine dehydrogenase 1: thrA. Alternatively: L-Homoserine + NADP+ <=> L-Aspartate 4-semialdehyde + NADPH + H+ (R01775, EC 1.1.1.3). Catalysed by bifunctional aspartokinase / homoserine dehydrogenase 1: thrA.
4. L-Homoserine <=> O-Succinyl-L-homoserine. Succinyl-CoA + L-Homoserine <=> CoA + O-Succinyl-L-homoserine (R01777, EC 2.3.1.46). Catalysed by homoserine O-acetyltransferase/O-succinyltransferase: metX (NTHIC486_01396).
5. O-Succinyl-L-homoserine <=> L-Cystathionine. O-Succinyl-L-homoserine + L-Cysteine <=> L-Cystathionine + Succinate (R03260, EC 2.5.1.48). Catalysed by cystathionine gamma-synthase: metI_2 (NTHIC486_00955).
6. From the product of step 3: L-Homoserine <=> O-Phospho-L-homoserine. ATP + L-Homoserine <=> ADP + O-Phospho-L-homoserine (R01771, EC 2.7.1.39). Catalysed by homoserine kinase: thrB (NTHIC486_00949).
7. O-Phospho-L-homoserine <=> L-Cystathionine. Reaction R13363. No gene is listed for this step.
8. L-Cystathionine <=> L-Homocysteine. L-Cystathionine + H2O <=> L-Homocysteine + Ammonia + Pyruvate (R01286, EC 4.4.1.13). Catalysed by cysteine-S-conjugate beta-lyase: metC (NTHIC486_00908); cysteine-S-conjugate beta-lyase: patB (NTHIC486_01685).
9. L-Homocysteine <=> L-Methionine. 5-Methyltetrahydrofolate + L-Homocysteine <=> Tetrahydrofolate + L-Methionine (R00946, EC 2.1.1.13). Catalysed by 5-methyltetrahydrofolate--homocysteine methyltransferase: metH (NTHIC486_01747). Alternatively: 5-Methyltetrahydropteroyltri-L-glutamate + L-Homocysteine <=> Tetrahydropteroyltri-L-glutamate + L-Methionine (R04405, EC 2.1.1.14). Catalysed by 5-methyltetrahydropteroyltriglutamate--homocysteine methyltransferase: metE_1 (NTHIC486_00959), metE_2 (NTHIC486_01087).

Pimeloyl-ACP biosynthesis, BioC-BioH pathway, malonyl-ACP => pimeloyl-ACP (module M00572, complete in this genome):
1. Malonyl-[acyl-carrier protein] <=> Malonyl-[acp] methyl ester. S-Adenosyl-L-methionine + Malonyl-[acyl-carrier protein] <=> S-Adenosyl-L-homocysteine + Malonyl-[acp] methyl ester (R09543, EC 2.1.1.197). Catalysed by malonyl-CoA O-methyltransferase: NTHIC486_01156.
2. Malonyl-[acp] methyl ester <=> 3-Ketoglutaryl-[acp] methyl ester. Malonyl-[acp] methyl ester + Malonyl-[acyl-carrier protein] <=> 3-Ketoglutaryl-[acp] methyl ester + CO2 + Acyl-carrier protein (R10115, EC 2.3.1.41). Catalysed by 3-oxoacyl-[acyl-carrier-protein] synthase I: fabB.
3. 3-Ketoglutaryl-[acp] methyl ester <=> 3-Hydroxyglutaryl-[acp] methyl ester. 3-Ketoglutaryl-[acp] methyl ester + NADPH + H+ <=> 3-Hydroxyglutaryl-[acp] methyl ester + NADP+ (R10116, EC 1.1.1.100). Catalysed by 3-oxoacyl-[acyl-carrier protein] reductase: fabG.
4. 3-Hydroxyglutaryl-[acp] methyl ester <=> Enoylglutaryl-[acp] methyl ester. 3-Hydroxyglutaryl-[acp] methyl ester <=> Enoylglutaryl-[acp] methyl ester + H2O (R10117, EC 4.2.1.59). Catalysed by 3-hydroxyacyl-[acyl-carrier-protein] dehydratase: fabZ.
